Fatty acid elongation in Escherichia coli P12b
Subsystem of Path2Models BMID000000142468, a genome-scale metabolic model of Escherichia coli P12b. It holds 19 reactions and 16 genes.
The model assigns no subsystems; reactions are grouped by the KEGG pathway of their KEGG reaction, so a group may be only a fragment of its pathway. Arrows are two-way because the pipeline did not curate directions.

- CoA + 3-oxohexanoyl-CoA <=> acetyl-CoA(4-) + butanoyl-CoA in the intracellular. butanoyl-CoA:acetyl-CoA C-butanoyltransferase (EC 2.3.1.155, 2.3.1.16, 2.3.1.9), encoded by P12B_c2317 or P12B_c2936 or P12B_c2435. KEGG R01177.
- CoA + 3-oxooctanoyl-CoA <=> acetyl-CoA(4-) + hexanoyl-CoA in the intracellular. Hexanoyl-CoA:acetyl-CoA C-acyltransferase (EC 2.3.1.155, 2.3.1.16, 2.3.1.9), encoded by P12B_c2435. KEGG R04747.
- CoA + 3-oxodecanoyl-CoA <=> acetyl-CoA(4-) + octanoyl-CoA(4-) in the intracellular. Octanoyl-CoA:acetyl-CoA C-acyltransferase (EC 2.3.1.155, 2.3.1.16, 2.3.1.9), encoded by P12B_c2435. KEGG R03778.
- CoA + 3-oxolauroyl-CoA <=> acetyl-CoA(4-) + decanoyl-CoA in the intracellular. Decanoyl-CoA:acetyl-CoA C-acyltransferase (EC 2.3.1.155, 2.3.1.16, 2.3.1.9), encoded by P12B_c2435. KEGG R04742.
- CoA + 3-oxotetradecanoyl-CoA <=> acetyl-CoA(4-) + lauroyl-CoA(4-) in the intracellular. Lauroyl-CoA:acetyl-CoA C-acyltransferase (EC 2.3.1.155, 2.3.1.16, 2.3.1.9), encoded by P12B_c2435. KEGG R03858.
- CoA + 3-oxopalmitoyl-CoA(4-) <=> acetyl-CoA(4-) + myristoyl-CoA(4-) in the intracellular. myristoyl-CoA:acetylCoA C-myristoyltransferase (EC 2.3.1.155, 2.3.1.16, 2.3.1.9), encoded by P12B_c2435. KEGG R03991.
- H(+) + NADH(2-) + 3-oxohexanoyl-CoA <=> (S)-3-hydroxyhexanoyl-CoA + NAD(+) in the intracellular. (S)-hydroxyhexanoyl-CoA:NAD+ oxidoreductase (EC 1.1.1.211, 1.1.1.35), encoded by P12B_c2434 or P12B_c3968. KEGG R04748.
- H2O + trans-hex-2-enoyl-CoA <=> (S)-3-hydroxyhexanoyl-CoA in the intracellular. (S)-Hydroxyhexanoyl-CoA hydro-lyase (EC 4.2.1.-, 4.2.1.17, 4.2.1.74), encoded by P12B_c1733 or P12B_c2434 or P12B_c3968. KEGG R04749.
- H(+) + NADH(2-) + 3-oxooctanoyl-CoA <=> (S)-3-hydroxyoctanoyl-CoA + NAD(+) in the intracellular. (S)-hydroxyoctanoyl-CoA:NAD+ oxidoreductase (EC 1.1.1.211, 1.1.1.35), encoded by P12B_c2434 or P12B_c3968. KEGG R04745.
- H2O + trans-oct-2-enoyl-CoA <=> (S)-3-hydroxyoctanoyl-CoA in the intracellular. (S)-Hydroxyoctanoyl-CoA hydro-lyase (EC 4.2.1.17, 4.2.1.74), encoded by P12B_c1733 or P12B_c2434 or P12B_c3968. KEGG R04746.
- H(+) + NADH(2-) + 3-oxodecanoyl-CoA <=> (S)-3-hydroxydecanoyl-CoA + NAD(+) in the intracellular. (S)-hydroxydecanoyl-CoA:NAD+ oxidoreductase (EC 1.1.1.211, 1.1.1.35), encoded by P12B_c2434 or P12B_c3968. KEGG R04743.
- H2O + trans-dec-2-enoyl-CoA <=> (S)-3-hydroxydecanoyl-CoA in the intracellular. (S)-Hydroxydecanoyl-CoA hydro-lyase (EC 4.2.1.17, 4.2.1.74), encoded by P12B_c1733 or P12B_c2434 or P12B_c3968 or MetaCyc_GI9X_1767_MONOMER or MetaCyc_GI9X_1768_MONOMER or MetaCyc_GI9X_1774_MONOMER or MetaCyc_GI9X_4408_MONOMER. KEGG R04744.
- H(+) + NADH(2-) + 3-oxolauroyl-CoA <=> (S)-3-hydroxylauroyl-CoA + NAD(+) in the intracellular. (S)-3-hydroxydodecanoyl-CoA:NAD+ oxidoreductase (EC 1.1.1.211, 1.1.1.35), encoded by P12B_c2434 or P12B_c3968. KEGG R04741.
- H2O + trans-dodec-2-enoyl-CoA(4-) <=> (S)-3-hydroxylauroyl-CoA in the intracellular. (S)-3-Hydroxydodecanoyl-CoA hydro-lyase (EC 4.2.1.17, 4.2.1.74), encoded by P12B_c1733 or P12B_c2434 or P12B_c3968. KEGG R04170.
- H(+) + NADH(2-) + 3-oxotetradecanoyl-CoA <=> (S)-3-hydroxytetradecanoyl-CoA + NAD(+) in the intracellular. (S)-3-Hydroxytetradecanoyl-CoA:NAD+ oxidoreductase (EC 1.1.1.211, 1.1.1.35), encoded by P12B_c2434 or P12B_c3968. KEGG R04739.
- H2O + trans-tetradec-2-enoyl-CoA <=> (S)-3-hydroxytetradecanoyl-CoA in the intracellular. (S)-3-Hydroxytetradecanoyl-CoA hydro-lyase (EC 4.2.1.17, 4.2.1.74), encoded by P12B_c1733 or P12B_c2434 or P12B_c3968. KEGG R04740.
- H(+) + NADH(2-) + 3-oxopalmitoyl-CoA(4-) <=> NAD(+) + (S)-3-hydroxypalmitoyl-CoA in the intracellular. (S)-3-Hydroxyhexadecanoyl-CoA:NAD+ oxidoreductase (EC 1.1.1.211, 1.1.1.35), encoded by P12B_c2434 or P12B_c3968. KEGG R04737.
- H2O + (E)-hexadec-2-enoyl-CoA <=> (S)-3-hydroxypalmitoyl-CoA in the intracellular. (S)-3-Hydroxyhexadecanoyl-CoA hydro-lyase (EC 4.2.1.17, 4.2.1.74), encoded by P12B_c1733 or P12B_c2434 or P12B_c3968. KEGG R04738.
- H2O + palmitoyl-CoA <=> H(+) + palmitate + CoA in the intracellular. Palmitoyl-CoA hydrolase (EC 3.1.2.2, 3.1.2.22), encoded by P12B_c1836 or P12B_c0466 or P12B_c1276 or MetaCyc_GI9X_465_MONOMER or MetaCyc_GI9X_757_MONOMER or MetaCyc_GI9X_1871_MONOMER. KEGG R01274.

Genes: P12B_c2317, P12B_c2936, P12B_c2435, P12B_c2434, P12B_c3968, P12B_c1733, MetaCyc_GI9X_1767_MONOMER, MetaCyc_GI9X_1768_MONOMER, MetaCyc_GI9X_1774_MONOMER, MetaCyc_GI9X_4408_MONOMER, P12B_c1836, P12B_c0466, P12B_c1276, MetaCyc_GI9X_465_MONOMER, MetaCyc_GI9X_757_MONOMER, MetaCyc_GI9X_1871_MONOMER